De Novo Triacylglycerol Biosynthesis TG(i-21:0/i-21:0/14:0) (SMP0111465, PW112508)

Organism: Bos taurus
Category: Metabolic

Summary:
A triglyceride (TG, triacylglycerol, TAG, or triacylglyceride) is an ester derived from glycerol and three fatty acids. Triglycerides are the main constituents of body fat in humans and other animals, as well as vegetable fat. They are also present in the blood to enable the bidirectional transference of adipose fat and blood glucose from the liver, and are a major component of human skin oils (Wikipedia). De novo biosynthesis of triglycerides is also known as the phosphatidic acid pathway, and it is mainly associated with the liver and adipose tissue. All membrane-localized enzymes are coloured dark green in the image. First, dihydroxyacetone phosphate (or glycerone phosphate) from glycolysis is used by the cytosolic enzyme glycerol-3-phosphate dehydrogenase [NAD(+)] to synthesize sn-glycerol 3-phosphate. Second, the mitochondrial outer membrane enzyme glycerol-3-phosphate acyltransferase esterifies an acyl-group to the sn-1 position of sn-glycerol 3-phosphate to form 1-acyl-sn-glycerol 3-phosphate (lysophosphatidic acid or LPA). The next three steps are localized to the endoplasmic reticulum membrane. The enzyme 1-acyl-sn-glycerol-3-phosphate acyltransferase converts LPA into phosphatidic acid (1,2-diacyl-sn-glycerol 3-phosphate) by esterifying an acyl-group to the sn-2 position of the glycerol backbone. Next, magnesium-dependent phosphatidate phosphatase catalyzes the conversion of phosphatidic acid into diacylglycerol. Last, the enzyme diacylglycerol O-acyltransferase synthesizes triacylglycerol from diacylglycerol and a fatty acyl-CoA.

Steps:
1. NADH + Dihydroxyacetone phosphate + Hydrogen Ion => NAD + Glycerol 3-phosphate; catalysed by Glycerol-3-phosphate dehydrogenase [NAD(+)], cytoplasmic (GPD1)
2. Isoheneicosanoyl-CoA + Glycerol 3-phosphate => Coenzyme A + LPA(i-21:0/0:0); catalysed by Dihydroxyacetone phosphate acyltransferase (GNPAT)
3. Transport: LPA(i-21:0/0:0) [Mitochondrial Outer Membrane] => LPA(i-21:0/0:0) [Endoplasmic Reticulum Membrane]
4. Isoheneicosanoyl-CoA + LPA(i-21:0/0:0) => Coenzyme A + PA(i-21:0/i-21:0); catalysed by 1-acyl-sn-glycerol-3-phosphate acyltransferase alpha (AGPAT1)
5. Water + PA(i-21:0/i-21:0) => DG(i-21:0/i-21:0/0:0) + Phosphate; catalysed by Lipin 1 (LPIN1)
6. DG(i-21:0/i-21:0/0:0) + Tetradecanoyl-CoA => Coenzyme A + TG(i-21:0/i-21:0/14:0); catalysed by Diacylglycerol O-acyltransferase 1 (DGAT1)

Linked pathways:
Glycolysis via Dihydroxyacetone phosphate

Proteins:
Glycerol-3-phosphate dehydrogenase [NAD(+)], cytoplasmic (GPD1, Q5EA88); Dihydroxyacetone phosphate acyltransferase (GNPAT, A4IF87); Lipin 1 (LPIN1, E1BPE8); Diacylglycerol O-acyltransferase 1 (DGAT1, Q8MK44); 1-acyl-sn-glycerol-3-phosphate acyltransferase alpha (AGPAT1, Q95JH2)

Metabolites:
Coenzyme A; DG(i-21:0/i-21:0/0:0); Dihydroxyacetone phosphate; Glycerol 3-phosphate; Hydrogen Ion; Isoheneicosanoyl-CoA; LPA(i-21:0/0:0); NAD; NADH; PA(i-21:0/i-21:0); Phosphate; TG(i-21:0/i-21:0/14:0); Tetradecanoyl-CoA; Water